# Cardiolipin Biosynthesis CL(13:0/14:0/i-14:0/i-24:0) (SMP0225749)

Organism: Homo sapiens
Category: Metabolite Pathway / Metabolic

## Description
Cardiolipin (CL) is an important component of the inner mitochondrial membrane where it constitutes about 20% of the total lipid composition. It is essential for the optimal function of numerous enzymes that are involved in mitochondrial energy metabolism (Wikipedia). Cardiolipin biosynthesis occurs mainly in the mitochondria, but there also exists an alternative synthesis route for CDP-diacylglycerol that takes place in the endoplasmic reticulum. This second route may supplement this pathway. All membrane-localized enzymes are coloured dark green in the image. First, dihydroxyacetone phosphate (or glycerone phosphate) from glycolysis is used by the cytosolic enzyme glycerol-3-phosphate dehydrogenase [NAD(+)] to synthesize sn-glycerol 3-phosphate. Second, the mitochondrial outer membrane enzyme glycerol-3-phosphate acyltransferase esterifies an acyl-group to the sn-1 position of sn-glycerol 3-phosphate to form 1-acyl-sn-glycerol 3-phosphate (lysophosphatidic acid or LPA). Third, the enzyme 1-acyl-sn-glycerol-3-phosphate acyltransferase converts LPA into phosphatidic acid (PA or 1,2-diacyl-sn-glycerol 3-phosphate) by esterifying an acyl-group to the sn-2 position of the glycerol backbone. PA is then transferred to the inner mitochondrial membrane to continue cardiolipin synthesis. Fourth, magnesium-dependent phosphatidate cytidylyltransferase catalyzes the conversion of PA into CDP-diacylglycerol. Fifth, CDP-diacylglycerol--glycerol-3-phosphate 3-phosphatidyltransferase synthesizes phosphatidylglycerophosphate (PGP). Sixth, phosphatidylglycerophosphatase and protein-tyrosine phosphatase dephosphorylates PGP to form phosphatidylglycerol (PG). Last, cardiolipin synthase catalyzes the synthesis of cardiolipin by transferring a phosphatidyl group from a second CDP-diacylglycerol to PG. It requires a divalent metal cation cofactor.

## Reactions among these elements
1. Dihydroxyacetone phosphate + NADH => Glycerol 3-phosphate + NAD; catalyst: Glycerol-3-phosphate dehydrogenase [NAD(+)], cytoplasmic (GPD1)

## Proteins
Glycerol-3-phosphate dehydrogenase [NAD(+)], cytoplasmic (GPD1, P21695); 1-Acyl-sn-glycerol-3-phosphate acyltransferase epsilon (AGPAT5, Q9NUQ2); Phosphatidate cytidylyltransferase 2 (CDS2, O95674); CDP-diacylglycerol--glycerol-3-phosphate 3-phosphatidyltransferase, mitochondrial (PGS1, Q32NB8); Phosphatidylglycerophosphatase and protein-tyrosine phosphatase 1 (PTPMT1, Q8WUK0); Cardiolipin synthase (CRLS1, Q9UJA2); Glycerol-3-phosphate acyltransferase

## Genes in the diagram
GPAM

## Metabolites
CDP-DG(i-14:0/i-24:0); Coenzyme A; Cytidine monophosphate; Cytidine triphosphate; Dihydroxyacetone phosphate; Glycerol 3-phosphate; Hydrogen Ion; NAD; NADH; PG(16:0/16:0); Phosphate; Pyrophosphate; Tetradecanoyl-CoA ; Tridecanoyl-CoA; Water

## References
PMID 16678169, PMID 21173190, PMID 22409430, PMID 18238778, PMID 16460752, PMID 24549054, PMID 7772607, PMID 14702039, PMID 17974005